pyrimidine deoxyribonucleosides degradation in an organism or community that the file does not name
Subsystem of GCA_003086375-draft (mjrimon/Sulfolobus-panGEM), a genome-scale metabolic model of an organism or community that the file does not name. It holds 3 reactions and 1 gene.

reaction | equation | compartment | EC | gene rule | PMID
Deoxyguanosine:orthophosphate ribosyltransferase | Phosphate + Deoxyguanosine <-> Guanine + deoxyribose-1-phosphate | cytosol | 2.4.2.1 | PVU70941.1 | -
deoxyuridine:orthophosphate 2-deoxy-D-ribosyltransferase | Phosphate + Deoxyuridine <-> Uracil + deoxyribose-1-phosphate | cytosol | 2.4.2.1 | PVU70941.1 | -
Deoxyinosine:orthophosphate ribosyltransferase | Phosphate + Deoxyinosine <-> HYXN + deoxyribose-1-phosphate | cytosol | 2.4.2.1 | PVU70941.1 | -